Pathway: Microbial metabolism in diverse environments - Thalassospira sp. GO-4 (part 1 of 2)
KEGG pathway thgo01120
Organism: Thalassospira sp. GO-4 (Prokaryotes > Bacteria > Alphaproteobacteria > Thalassospira)
The steps and any description are KEGG's general ones. This genome's genes are matched to them by orthology.
Class: Pathway map

Ectoine biosynthesis, aspartate => ectoine (module M00033, complete in this genome):
1) L-Aspartate <=> 4-Phospho-L-aspartate. ATP + L-Aspartate <=> ADP + 4-Phospho-L-aspartate (R00480, EC 2.7.2.4). Catalysed by aspartate kinase: M9H61_04255, M9H61_19995.
2) 4-Phospho-L-aspartate <=> L-Aspartate 4-semialdehyde. L-Aspartate 4-semialdehyde + Orthophosphate + NADP+ <=> 4-Phospho-L-aspartate + NADPH + H+ (R02291, EC 1.2.1.11). Catalysed by aspartate-semialdehyde dehydrogenase: M9H61_11435, M9H61_12425.
3) L-Aspartate 4-semialdehyde <=> L-2,4-Diaminobutanoate. L-Glutamate + L-Aspartate 4-semialdehyde <=> 2-Oxoglutarate + L-2,4-Diaminobutanoate (R06977, EC 2.6.1.76). Catalysed by diaminobutyrate-2-oxoglutarate transaminase: ectB (M9H61_04245); L-2,4-diaminobutyrate transaminase: M9H61_10150.
4) L-2,4-Diaminobutanoate <=> N(gamma)-Acetyldiaminobutyrate. L-2,4-Diaminobutanoate + Acetyl-CoA <=> N(gamma)-Acetyldiaminobutyrate + CoA (R06978, EC 2.3.1.178). Catalysed by L-2,4-diaminobutyric acid acetyltransferase: ectA (M9H61_04240).
5) N(gamma)-Acetyldiaminobutyrate <=> Ectoine. N(gamma)-Acetyldiaminobutyrate <=> H2O + Ectoine (R06979, EC 4.2.1.108). Catalysed by L-ectoine synthase: M9H61_04250.

Pentose phosphate pathway, non-oxidative phase, fructose-6P => ribose-5P (module M00007, complete in this genome):
1) D-Fructose 6-phosphate + D-Glyceraldehyde 3-phosphate <=> D-Erythrose 4-phosphate + D-Xylulose 5-phosphate (R01067, EC 2.2.1.1). Catalysed by transketolase: tkt (M9H61_01710).
2) D-Erythrose 4-phosphate + D-Fructose 6-phosphate <=> Sedoheptulose 7-phosphate + D-Glyceraldehyde 3-phosphate. Sedoheptulose 7-phosphate + D-Glyceraldehyde 3-phosphate <=> D-Erythrose 4-phosphate + D-Fructose 6-phosphate (R08575, EC 2.2.1.2). Catalysed by transaldolase: fsa (M9H61_11715).
3) Sedoheptulose 7-phosphate + D-Glyceraldehyde 3-phosphate <=> D-Ribose 5-phosphate + D-Xylulose 5-phosphate (R01641, EC 2.2.1.1). Catalysed by transketolase: tkt.
4) D-Xylulose 5-phosphate <=> D-Ribulose 5-phosphate. D-Ribulose 5-phosphate <=> D-Xylulose 5-phosphate (R01529, EC 5.1.3.1). Catalysed by ribulose-phosphate 3-epimerase: rpe (M9H61_15080).
5) D-Ribulose 5-phosphate <=> D-Ribose 5-phosphate. D-Ribose 5-phosphate <=> D-Ribulose 5-phosphate (R01056, EC 5.3.1.6). Catalysed by ribose 5-phosphate isomerase B: rpiB (M9H61_04430).

Entner-Doudoroff pathway, glucose-6P => glyceraldehyde-3P + pyruvate (module M00008, complete in this genome):
1) beta-D-Glucose 6-phosphate <=> D-Glucono-1,5-lactone 6-phosphate. beta-D-Glucose 6-phosphate + NADP+ <=> D-Glucono-1,5-lactone 6-phosphate + NADPH + H+ (R02736, EC 1.1.1.363, 1.1.1.49). Catalysed by glucose-6-phosphate 1-dehydrogenase: zwf (M9H61_00555).
2) D-Glucono-1,5-lactone 6-phosphate <=> 6-Phospho-D-gluconate. D-Glucono-1,5-lactone 6-phosphate + H2O <=> 6-Phospho-D-gluconate (R02035, EC 3.1.1.31). Catalysed by 6-phosphogluconolactonase: pgl (M9H61_00560).
3) 6-Phospho-D-gluconate <=> 2-Dehydro-3-deoxy-6-phospho-D-gluconate. 6-Phospho-D-gluconate <=> 2-Dehydro-3-deoxy-6-phospho-D-gluconate + H2O (R02036, EC 4.2.1.12). Catalysed by phosphogluconate dehydratase: edd (M9H61_00565).
4) 2-Dehydro-3-deoxy-6-phospho-D-gluconate <=> D-Glyceraldehyde 3-phosphate + Pyruvate (R05605, EC 4.1.2.14). Catalysed by 2-dehydro-3-deoxyphosphogluconate aldolase / (4S)-4-hydroxy-2-oxoglutarate aldolase: M9H61_00575.

Ectoine degradation, ectoine => aspartate (module M00919, complete in this genome):
1) Ectoine <=> N(alpha)-Acetyl-L-2,4-diaminobutyrate. Ectoine + H2O <=> N(alpha)-Acetyl-L-2,4-diaminobutyrate (R09800, EC 3.5.4.44). Catalysed by ectoine hydrolase: doeA (M9H61_10195).
2) N(alpha)-Acetyl-L-2,4-diaminobutyrate <=> L-2,4-Diaminobutanoate. N(alpha)-Acetyl-L-2,4-diaminobutyrate + H2O <=> L-2,4-Diaminobutanoate + Acetate (R09801, EC 3.5.1.125). Catalysed by N2-acetyl-L-2,4-diaminobutanoate deacetylase: doeB (M9H61_10200).
3) L-2,4-Diaminobutanoate <=> L-Aspartate 4-semialdehyde. Reaction R06977 (ectB, M9H61_10150), as in step 3 of module M00033.
4) L-Aspartate 4-semialdehyde <=> L-Aspartate. L-Aspartate 4-semialdehyde + NAD+ + H2O <=> L-Aspartate + NADH + H+ (R09805, EC 1.2.1.-). Catalysed by aspartate-semialdehyde dehydrogenase: M9H61_10145.

Assimilatory nitrate reduction, nitrate => ammonia (module M00531, complete in this genome):
1) Nitrate <=> Nitrite. Nitrite + Acceptor + H2O <=> Nitrate + Reduced acceptor (R00798, EC 1.7.99.-). Catalysed by nitrate reductase / nitrite oxidoreductase, alpha subunit: M9H61_18140; nitrate reductase / nitrite oxidoreductase, beta subunit: narH (M9H61_18145); assimilatory nitrate reductase catalytic subunit: M9H61_10490; nitrate reductase gamma subunit: narI (M9H61_18155).
2) Nitrite <=> Ammonia. Ammonia + 3 NAD+ + 2 H2O <=> Nitrite + 3 NADH + 3 H+ (R00787, EC 1.7.1.4). Catalysed by nitrite reductase [NAD(P)H] small subunit: nirD (M9H61_10485); nitrite reductase [NAD(P)H] large subunit: nirB (M9H61_10480). Alternatively: Ammonia + 3 NADP+ + 2 H2O <=> Nitrite + 3 NADPH + 3 H+ (R00789, EC 1.7.1.4). Catalysed by nitrite reductase [NAD(P)H] small subunit: nirD; nitrite reductase [NAD(P)H] large subunit: nirB.

Phthalate degradation, phthalate => protocatechuate (module M00623, complete in this genome):
1) Phthalate <=> cis-4,5-Dihydroxycyclohexa-1(6),2-diene-1,2-dicarboxylate. Phthalate + Oxygen + NADH + H+ <=> cis-4,5-Dihydroxycyclohexa-1(6),2-diene-1,2-dicarboxylate + NAD+ (R03630, EC 1.14.12.7). Catalysed by phthalate 4,5-dioxygenase: M9H61_18410; phthalate 4,5-dioxygenase reductase component: M9H61_18405.
2) cis-4,5-Dihydroxycyclohexa-1(6),2-diene-1,2-dicarboxylate <=> 4,5-Dihydroxyphthalate. cis-4,5-Dihydroxycyclohexa-1(6),2-diene-1,2-dicarboxylate + NAD+ <=> 4,5-Dihydroxyphthalate + NADH + H+ (R05275, EC 1.3.1.64). Catalysed by phthalate 4,5-cis-dihydrodiol dehydrogenase: M9H61_18400.
3) 4,5-Dihydroxyphthalate <=> 3,4-Dihydroxybenzoate. 4,5-Dihydroxyphthalate <=> 3,4-Dihydroxybenzoate + CO2 (R01635, EC 4.1.1.55). Catalysed by 4,5-dihydroxyphthalate decarboxylase: M9H61_18395.

CAM (Crassulacean acid metabolism), light (module M00169, complete in this genome):
1) (S)-Malate <=> Pyruvate + CO2. (S)-Malate + NADP+ <=> Pyruvate + CO2 + NADPH + H+ (R00216, EC 1.1.1.40). Catalysed by malate dehydrogenase (oxaloacetate-decarboxylating)(NADP+): M9H61_10040, M9H61_14375.
2) Pyruvate <=> Phosphoenolpyruvate. ATP + Pyruvate + Orthophosphate <=> AMP + Phosphoenolpyruvate + Diphosphate (R00206, EC 2.7.9.1). Catalysed by pyruvate, orthophosphate dikinase: ppdK (M9H61_19510).

Ethylmalonyl pathway (module M00373, partly present):
1) Acetyl-CoA <=> Acetoacetyl-CoA. 2 Acetyl-CoA <=> CoA + Acetoacetyl-CoA (R00238, EC 2.3.1.16, 2.3.1.9). Catalysed by acetyl-CoA C-acetyltransferase: M9H61_15750, M9H61_17710; acetyl-CoA acyltransferase: M9H61_14920.
2) Acetoacetyl-CoA <=> (R)-3-Hydroxybutanoyl-CoA. (R)-3-Hydroxybutanoyl-CoA + NADP+ <=> Acetoacetyl-CoA + NADPH + H+ (R01977, EC 1.1.1.36). Catalysed by acetoacetyl-CoA reductase: phbB (M9H61_17715).
3) (R)-3-Hydroxybutanoyl-CoA <=> Crotonoyl-CoA. (R)-3-Hydroxybutanoyl-CoA <=> Crotonoyl-CoA + H2O (R03027, EC 4.2.1.55). Catalysed by 3-hydroxybutyryl-CoA dehydratase: M9H61_17375.
4) Crotonoyl-CoA <=> (2S)-Ethylmalonyl-CoA. (2S)-Ethylmalonyl-CoA + NADP+ <=> Crotonoyl-CoA + CO2 + NADPH + H+ (R09291, EC 1.3.1.85). Catalysed by crotonyl-CoA carboxylase/reductase: ccrA (M9H61_16755).
5) (2S)-Ethylmalonyl-CoA <=> (2R)-Ethylmalonyl-CoA (R09979, EC 5.1.99.1). Catalysed by methylmalonyl-CoA/ethylmalonyl-CoA epimerase: mce (M9H61_04930).
6) (2R)-Ethylmalonyl-CoA <=> (2S)-Methylsuccinyl-CoA (R09292, EC 5.4.99.63). Catalysed by ethylmalonyl-CoA mutase: M9H61_16760.
7) (2S)-Methylsuccinyl-CoA <=> 2-Methylfumaryl-CoA. (2S)-Methylsuccinyl-CoA + Electron-transferring flavoprotein <=> 2-Methylfumaryl-CoA + Reduced electron-transferring flavoprotein (R09293, EC 1.3.8.12). Catalysed by (2S)-methylsuccinyl-CoA dehydrogenase: M9H61_16750.
8) 2-Methylfumaryl-CoA <=> L-erythro-3-Methylmalyl-CoA. L-erythro-3-Methylmalyl-CoA <=> 2-Methylfumaryl-CoA + H2O (R05076, EC 4.2.1.148). Catalysed by 2-methylfumaryl-CoA hydratase: M9H61_15845.
9) L-erythro-3-Methylmalyl-CoA <=> Propanoyl-CoA + Glyoxylate. Propanoyl-CoA + Glyoxylate <=> L-erythro-3-Methylmalyl-CoA (R00934, EC 4.1.3.24). Catalysed by malyl-CoA/(S)-citramalyl-CoA lyase: M9H61_10100.
10) Glyoxylate <=> L-Malyl-CoA. L-Malyl-CoA <=> Acetyl-CoA + Glyoxylate (R00473, EC 4.1.3.24). Catalysed by malyl-CoA/(S)-citramalyl-CoA lyase: M9H61_10100.
11) L-Malyl-CoA <=> (S)-Malate. Reaction R10612. No gene is listed for this step.
12) From the product of step 9: Propanoyl-CoA <=> (S)-Methylmalonyl-CoA. ATP + Propanoyl-CoA + HCO3- <=> ADP + Orthophosphate + (S)-Methylmalonyl-CoA (R01859, EC 6.4.1.3). Catalysed by propionyl-CoA carboxylase alpha subunit: accC (M9H61_01000); propionyl-CoA carboxylase beta subunit: M9H61_00995.
13) (S)-Methylmalonyl-CoA <=> (R)-Methylmalonyl-CoA. (R)-Methylmalonyl-CoA <=> (S)-Methylmalonyl-CoA (R02765, EC 5.1.99.1). Catalysed by methylmalonyl-CoA/ethylmalonyl-CoA epimerase: mce.
14) (R)-Methylmalonyl-CoA <=> Succinyl-CoA (R00833, EC 5.4.99.2). Catalysed by methylmalonyl-CoA mutase: scpA (M9H61_16225), M9H61_16230.

3-Hydroxypropionate bi-cycle (module M00376, partly present):
1) Acetyl-CoA <=> Malonyl-CoA. ATP + Acetyl-CoA + HCO3- <=> ADP + Orthophosphate + Malonyl-CoA (R00742, EC 6.4.1.2). Catalysed by acetyl-CoA carboxylase, biotin carboxylase subunit: accC (M9H61_06420); acetyl-CoA carboxylase carboxyl transferase subunit alpha: M9H61_10120; acetyl-CoA carboxylase carboxyl transferase subunit beta: accD (M9H61_14635); acetyl-CoA carboxylase biotin carboxyl carrier protein: accB (M9H61_06415).
2) Malonyl-CoA <=> 3-Oxopropanoate. Reaction R00740. No gene is listed for this step.
3) 3-Oxopropanoate <=> 3-Hydroxypropanoate. Reaction R09289. No gene is listed for this step.
4) 3-Hydroxypropanoate <=> 3-Hydroxypropionyl-CoA. Reaction R09286. No gene is listed for this step.
5) 3-Hydroxypropionyl-CoA <=> Propenoyl-CoA. 3-Hydroxypropionyl-CoA <=> Propenoyl-CoA + H2O (R03045, EC 4.2.1.17). Catalysed by enoyl-CoA hydratase: M9H61_13235.
6) Propenoyl-CoA <=> Propanoyl-CoA. Propanoyl-CoA + NADP+ <=> Propenoyl-CoA + NADPH + H+ (R00919, EC 1.3.1.-). Catalysed by acrylyl-CoA reductase (NADPH): M9H61_19555.
7) Propanoyl-CoA <=> (S)-Methylmalonyl-CoA. Reaction R01859 (accC, M9H61_00995), as in step 12 of module M00373.
8) (S)-Methylmalonyl-CoA <=> (R)-Methylmalonyl-CoA. Reaction R02765 (mce), as in step 13 of module M00373.
9) (R)-Methylmalonyl-CoA <=> Succinyl-CoA. Reaction R00833 (scpA, M9H61_16230), as in step 14 of module M00373.
10) Succinyl-CoA <=> Succinate. Reaction R00406. No gene is listed for this step.
11) Succinate <=> Fumarate. Quinone + Succinate <=> Hydroquinone + Fumarate (R02164, EC 1.3.5.1). Catalysed by succinate dehydrogenase flavoprotein subunit: sdhA (M9H61_15860); succinate dehydrogenase iron-sulfur subunit: M9H61_15865; succinate dehydrogenase cytochrome b subunit: sdhC (M9H61_15850); succinate dehydrogenase membrane anchor subunit: sdhD (M9H61_15855).
12) Fumarate <=> (S)-Malate. (S)-Malate <=> Fumarate + H2O (R01082, EC 4.2.1.2). Catalysed by fumarate hydratase, class I: M9H61_00235; fumarate hydratase, class II: fumC (M9H61_09570).
13) (S)-Malate <=> L-Malyl-CoA. Reaction R00406. No gene is listed for this step.
14) L-Malyl-CoA <=> Acetyl-CoA + Glyoxylate. Reaction R00473 (M9H61_10100), as in step 10 of module M00373.
15) From the product of step 6: Propanoyl-CoA <=> L-erythro-3-Methylmalyl-CoA. Reaction R00934 (M9H61_10100), as in step 9 of module M00373.
16) L-erythro-3-Methylmalyl-CoA <=> 2-Methylfumaryl-CoA. Reaction R05076 (M9H61_15845), as in step 8 of module M00373.
17) 2-Methylfumaryl-CoA <=> 3-Methylfumaryl-CoA. Reaction R09283. No gene is listed for this step.
18) 3-Methylfumaryl-CoA <=> (3S)-Citramalyl-CoA. Reaction R09282. No gene is listed for this step.
19) (3S)-Citramalyl-CoA <=> Acetyl-CoA + Pyruvate (R00237, EC 4.1.3.25). Catalysed by malyl-CoA/(S)-citramalyl-CoA lyase: M9H61_10100.

Reductive pentose phosphate cycle (Calvin cycle) (module M00165, partly present):
1) CO2 + D-Ribulose 1,5-bisphosphate <=> 3-Phospho-D-glycerate. Reaction R00024. No gene is listed for this step.
2) 3-Phospho-D-glycerate <=> 3-Phospho-D-glyceroyl phosphate. ATP + 3-Phospho-D-glycerate <=> ADP + 3-Phospho-D-glyceroyl phosphate (R01512, EC 2.7.2.3). Catalysed by phosphoglycerate kinase: M9H61_11300.
3) 3-Phospho-D-glyceroyl phosphate <=> D-Glyceraldehyde 3-phosphate. D-Glyceraldehyde 3-phosphate + Orthophosphate + NAD+ <=> 3-Phospho-D-glyceroyl phosphate + NADH + H+ (R01061, EC 1.2.1.12). Catalysed by glyceraldehyde 3-phosphate dehydrogenase (phosphorylating): gap (M9H61_01705).
4) D-Glyceraldehyde 3-phosphate <=> Glycerone phosphate (R01015, EC 5.3.1.1). Catalysed by triosephosphate isomerase (TIM): tpiA (M9H61_04755).
5) D-Glyceraldehyde 3-phosphate + Glycerone phosphate <=> D-Fructose 1,6-bisphosphate. D-Fructose 1,6-bisphosphate <=> Glycerone phosphate + D-Glyceraldehyde 3-phosphate (R01068, EC 4.1.2.13). Catalysed by fructose-bisphosphate aldolase, class II: fbaA (M9H61_03910).
6) D-Fructose 1,6-bisphosphate <=> D-Fructose 6-phosphate. D-Fructose 1,6-bisphosphate + H2O <=> D-Fructose 6-phosphate + Orthophosphate (R00762, EC 3.1.3.11). Catalysed by fructose-1,6-bisphosphatase II / sedoheptulose-1,7-bisphosphatase: glpX (M9H61_02505).
7) D-Fructose 6-phosphate + D-Glyceraldehyde 3-phosphate <=> D-Erythrose 4-phosphate + D-Xylulose 5-phosphate. Reaction R01067 (tkt), as in step 1 of module M00007.
8) D-Erythrose 4-phosphate + Glycerone phosphate <=> Sedoheptulose 1,7-bisphosphate. Sedoheptulose 1,7-bisphosphate <=> Glycerone phosphate + D-Erythrose 4-phosphate (R01829, EC 4.1.2.13). Catalysed by fructose-bisphosphate aldolase, class II: fbaA.
9) From the product of step 7: D-Erythrose 4-phosphate + D-Fructose 6-phosphate <=> Sedoheptulose 7-phosphate + D-Glyceraldehyde 3-phosphate. Reaction R08575 (fsa), as in step 2 of module M00007.
10) From the product of step 8: Sedoheptulose 1,7-bisphosphate <=> Sedoheptulose 7-phosphate. Sedoheptulose 1,7-bisphosphate + H2O <=> Sedoheptulose 7-phosphate + Orthophosphate (R01845, EC 3.1.3.11, 3.1.3.37). Catalysed by fructose-1,6-bisphosphatase II / sedoheptulose-1,7-bisphosphatase: glpX.
11) Sedoheptulose 7-phosphate + D-Glyceraldehyde 3-phosphate <=> D-Ribose 5-phosphate + D-Xylulose 5-phosphate. Reaction R01641 (tkt), as in step 3 of module M00007.
12) D-Ribose 5-phosphate <=> D-Ribulose 5-phosphate. Reaction R01056 (rpiB), as in step 5 of module M00007.
13) From the product of step 11: D-Xylulose 5-phosphate <=> D-Ribulose 5-phosphate. Reaction R01529 (rpe), as in step 4 of module M00007.
14) D-Ribulose 5-phosphate <=> D-Ribulose 1,5-bisphosphate. Reaction R01523. No gene is listed for this step.

Pentose phosphate pathway (Pentose phosphate cycle) (module M00004, partly present):
1) beta-D-Glucose 6-phosphate <=> D-Glucono-1,5-lactone 6-phosphate. Reaction R02736 (zwf), as in step 1 of module M00008. Alternatively: beta-D-Glucose 6-phosphate + NAD+ <=> D-Glucono-1,5-lactone 6-phosphate + NADH + H+ (R10907, EC 1.1.1.363). Catalysed by glucose-6-phosphate 1-dehydrogenase: zwf.
2) D-Glucono-1,5-lactone 6-phosphate <=> 6-Phospho-D-gluconate. Reaction R02035 (pgl), as in step 2 of module M00008.
3) 6-Phospho-D-gluconate <=> D-Ribulose 5-phosphate. Reaction R01528 or R10221. No gene is listed for this step.
4) D-Ribulose 5-phosphate <=> D-Xylulose 5-phosphate. Reaction R01529 (rpe), as in step 4 of module M00007.
5) From the product of step 3: D-Ribulose 5-phosphate <=> D-Ribose 5-phosphate. Reaction R01056 (rpiB), as in step 5 of module M00007.
6) D-Ribose 5-phosphate + D-Xylulose 5-phosphate <=> Sedoheptulose 7-phosphate + D-Glyceraldehyde 3-phosphate. Reaction R01641 (tkt), as in step 3 of module M00007.
7) Sedoheptulose 7-phosphate + D-Glyceraldehyde 3-phosphate <=> D-Erythrose 4-phosphate + D-Fructose 6-phosphate. Reaction R08575 (fsa), as in step 2 of module M00007.
8) D-Erythrose 4-phosphate + D-Xylulose 5-phosphate <=> D-Fructose 6-phosphate + D-Glyceraldehyde 3-phosphate. Reaction R01067 (tkt), as in step 1 of module M00007.
9) D-Fructose 6-phosphate <=> alpha-D-Glucose 6-phosphate. alpha-D-Glucose 6-phosphate <=> D-Fructose 6-phosphate (R13199, EC 5.3.1.9). Catalysed by glucose-6-phosphate isomerase: pgi (M9H61_05180).
10) alpha-D-Glucose 6-phosphate <=> beta-D-Glucose 6-phosphate (R02739, EC 5.3.1.9). Catalysed by glucose-6-phosphate isomerase: pgi.

Reductive citrate cycle (Arnon-Buchanan cycle) (module M00173, partly present):
1) Acetyl-CoA <=> Pyruvate. Reaction R01196 or R10866. No gene is listed for this step.
2) Pyruvate <=> Phosphoenolpyruvate. Reaction R00206 (ppdK), as in step 2 of module M00169.
3) Phosphoenolpyruvate <=> Oxaloacetate. Reaction R00345. No gene is listed for this step.
- Alternative to steps 2-3: Pyruvate <=> Oxaloacetate. ATP + Pyruvate + HCO3- <=> ADP + Orthophosphate + Oxaloacetate (R00344, EC 6.4.1.1). Catalysed by pyruvate carboxylase: pyc (M9H61_16450).
4) Oxaloacetate <=> (S)-Malate. (S)-Malate + NAD+ <=> Oxaloacetate + NADH + H+ (R00342, EC 1.1.1.37). Catalysed by malate dehydrogenase: mdh (M9H61_11780).
5) (S)-Malate <=> Fumarate. Reaction R01082 (M9H61_00235, fumC), as in step 12 of module M00376.
6) Fumarate <=> Succinate. Reaction R02164 (sdhA, M9H61_15865, sdhC, sdhD), as in step 11 of module M00376.
7) Succinate <=> Succinyl-CoA. ATP + Succinate + CoA <=> ADP + Orthophosphate + Succinyl-CoA (R00405, EC 6.2.1.5). Catalysed by succinyl-CoA synthetase alpha subunit: sucD (M9H61_11790); succinyl-CoA synthetase beta subunit: sucC (M9H61_11785).
8) Succinyl-CoA <=> 2-Oxoglutarate. Reaction R01197. No gene is listed for this step.
9) 2-Oxoglutarate <=> Isocitrate. Isocitrate + NADP+ <=> 2-Oxoglutarate + CO2 + NADPH + H+ (R00267, EC 1.1.1.42). Catalysed by isocitrate dehydrogenase: M9H61_08610.
10) Isocitrate <=> cis-Aconitate. Isocitrate <=> cis-Aconitate + H2O (R01900, EC 4.2.1.3). Catalysed by aconitate hydratase A / 2-methylisocitrate dehydratase: acnA (M9H61_17050).
11) cis-Aconitate <=> Citrate. Citrate <=> cis-Aconitate + H2O (R01325, EC 4.2.1.3). Catalysed by aconitate hydratase A / 2-methylisocitrate dehydratase: acnA.
12) Citrate <=> (3S)-Citryl-CoA. Reaction R01322. No gene is listed for this step.
13) (3S)-Citryl-CoA <=> Oxaloacetate + Acetyl-CoA. Reaction R00354. No gene is listed for this step.

Formaldehyde assimilation, serine pathway (module M00346, partly present):
1) Glycine <=> L-Serine. 5,10-Methylenetetrahydrofolate + Glycine + H2O <=> Tetrahydrofolate + L-Serine (R00945, EC 2.1.2.1). Catalysed by glycine hydroxymethyltransferase: M9H61_04425.
2) L-Serine <=> Hydroxypyruvate. Reaction R00588. No gene is listed for this step.
3) Hydroxypyruvate <=> D-Glycerate. D-Glycerate + NAD+ <=> Hydroxypyruvate + NADH + H+ (R01388, EC 1.1.1.26). Catalysed by glyoxylate reductase: M9H61_10010.
4) D-Glycerate <=> 2-Phospho-D-glycerate. D-Glycerate + ATP <=> 2-Phospho-D-glycerate + ADP (R08572, EC 2.7.1.165). Catalysed by glycerate 2-kinase: M9H61_01605, M9H61_18810.
5) 2-Phospho-D-glycerate <=> Phosphoenolpyruvate. 2-Phospho-D-glycerate <=> Phosphoenolpyruvate + H2O (R00658, EC 4.2.1.11). Catalysed by enolase 1/2/3: eno (M9H61_04735).
6) Phosphoenolpyruvate <=> Oxaloacetate. Reaction R00345. No gene is listed for this step.
7) Oxaloacetate <=> (S)-Malate. Reaction R00342 (mdh), as in step 4 of module M00173.
8) (S)-Malate <=> L-Malyl-CoA. Reaction R01256. No gene is listed for this step.
9) L-Malyl-CoA <=> Glyoxylate. Reaction R00473 (M9H61_10100), as in step 10 of module M00373.
10) Glyoxylate <=> Glycine. Reaction R00588. No gene is listed for this step.

Assimilatory sulfate reduction, sulfate => H2S (module M00176, partly present):
1) Sulfate <=> Adenylyl sulfate. ATP + Sulfate <=> Diphosphate + Adenylyl sulfate (R00529, EC 2.7.7.4). Catalysed by bifunctional enzyme CysN/CysC: cysN (M9H61_07220); sulfate adenylyltransferase subunit 2: cysD (M9H61_07215).
2) Adenylyl sulfate <=> 3'-Phosphoadenylyl sulfate. ATP + Adenylyl sulfate <=> ADP + 3'-Phosphoadenylyl sulfate (R00509, EC 2.7.1.25). Catalysed by bifunctional enzyme CysN/CysC: cysN.
3) 3'-Phosphoadenylyl sulfate <=> Sulfite. Thioredoxin + 3'-Phosphoadenylyl sulfate <=> Thioredoxin disulfide + Sulfite + Adenosine 3',5'-bisphosphate (R02021, EC 1.8.4.8). Catalysed by phosphoadenosine phosphosulfate reductase: M9H61_09475.
4) Sulfite <=> Hydrogen sulfide. Hydrogen sulfide + 3 NADP+ + 3 H2O <=> Sulfite + 3 NADPH + 3 H+ (R00858, EC 1.8.1.2). Catalysed by sulfite reductase (NADPH) hemoprotein beta-component: M9H61_06630.

Further reactions:
- Crotonoyl-CoA <=> (S)-3-Hydroxybutanoyl-CoA. (S)-3-Hydroxybutanoyl-CoA <=> Crotonoyl-CoA + H2O (R03026, EC 4.2.1.17). Catalysed by enoyl-CoA hydratase: M9H61_13235.
- (S)-3-Hydroxybutanoyl-CoA <=> Acetoacetyl-CoA. (S)-3-Hydroxybutanoyl-CoA + NAD+ <=> Acetoacetyl-CoA + NADH + H+ (R01975, EC 1.1.1.35). Catalysed by 3-hydroxyacyl-CoA dehydrogenase: M9H61_14915, M9H61_20285.
- Oxaloacetate + Acetyl-CoA <=> Citrate. Citrate + CoA <=> Acetyl-CoA + H2O + Oxaloacetate (R00351, EC 2.3.3.1). Catalysed by citrate synthase: M9H61_04815.
- Isocitrate <=> Oxalosuccinate. Isocitrate + NADP+ <=> Oxalosuccinate + NADPH + H+ (R01899, EC 1.1.1.42). Catalysed by isocitrate dehydrogenase: M9H61_08610.
- Oxalosuccinate <=> 2-Oxoglutarate. Oxalosuccinate <=> 2-Oxoglutarate + CO2 (R00268, EC 1.1.1.42). Catalysed by isocitrate dehydrogenase: M9H61_08610.
- 2-Oxoglutarate <=> L-Glutamate. L-Glutamate + NADP+ + H2O <=> 2-Oxoglutarate + Ammonia + NADPH + H+ (R00248, EC 1.4.1.13). Catalysed by glutamate synthase (NADPH) large chain: gltB (M9H61_16390); glutamate synthase (NADPH) small chain: M9H61_16385.
- 5-Aminopentanamide <=> 5-Aminopentanoate. 5-Aminopentanamide + H2O <=> 5-Aminopentanoate + Ammonia (R02273, EC 3.5.1.30). Catalysed by 5-aminopentanamidase: M9H61_11545.
- 5-Oxopentanoate <=> Glutarate. 5-Oxopentanoate + NAD+ + H2O <=> Glutarate + NADH + H+ (R02401, EC 1.2.1.20). Catalysed by succinate-semialdehyde dehydrogenase / glutarate-semialdehyde dehydrogenase: M9H61_00525, M9H61_07370, M9H61_10820.
- Glutarate <=> Glutaryl-CoA. Glutarate + Succinyl-CoA <=> Glutaryl-CoA + Succinate (R13035, EC 2.8.3.-). Catalysed by glutaryl-CoA transferase: M9H61_17250.
- Glutaryl-CoA <=> Crotonoyl-CoA. Glutaryl-CoA + Electron-transferring flavoprotein <=> Crotonoyl-CoA + Reduced electron-transferring flavoprotein + CO2 (R02488, EC 1.3.8.6). Catalysed by glutaryl-CoA dehydrogenase: M9H61_17245.
- Delta1-Piperideine-2-carboxylate <=> L-Pipecolate. L-Pipecolate + NADP+ <=> Delta1-Piperideine-2-carboxylate + NADPH + H+ (R02203, EC 1.5.1.21). Catalysed by delta1-piperideine-2-carboxylate reductase: M9H61_16165.
- L-2-Aminoadipate 6-semialdehyde <=> L-2-Aminoadipate (R13037). Catalysed by L-aminoadipate-semialdehyde dehydrogenase: M9H61_15025.
- L-2-Aminoadipate <=> 2-Oxoadipate. L-2-Aminoadipate + 2-Oxoglutarate <=> 2-Oxoadipate + L-Glutamate (R01939, EC 2.6.1.39). Catalysed by 2-aminoadipate transaminase: M9H61_15020.
- 2-Oxoadipate <=> (R)-2-Hydroxyglutarate. 2-Oxoadipate + Oxygen <=> (R)-2-Hydroxyglutarate + CO2 (R13011, EC 1.13.11.93). Catalysed by 2-oxoadipate dioxygenase/decarboxylase: M9H61_15100.
- (R)-2-Hydroxyglutarate <=> 2-Oxoglutarate (R13036, EC 1.1.-.-). Catalysed by (R)-2-hydroxyglutarate dehydrogenase: M9H61_02015.
- 2-(1,2-Epoxy-1,2-dihydrophenyl)acetyl-CoA <=> 2-Oxepin-2(3H)-ylideneacetyl-CoA (R09837, EC 5.3.3.18). Catalysed by 2-(1,2-epoxy-1,2-dihydrophenyl)acetyl-CoA isomerase: M9H61_14900.
- 3-Oxo-5,6-dehydrosuberyl-CoA <=> 5-Carboxy-2-pentenoyl-CoA. 3-Oxo-5,6-dehydrosuberyl-CoA + CoA <=> 5-Carboxy-2-pentenoyl-CoA + Acetyl-CoA (R09839, EC 2.3.1.223). Catalysed by 2-(1,2-epoxy-1,2-dihydrophenyl)acetyl-CoA isomerase: M9H61_14900.
- 5-Carboxy-2-pentenoyl-CoA <=> (3S)-3-Hydroxyadipyl-CoA. 5-Carboxy-2-pentenoyl-CoA + H2O <=> (3S)-3-Hydroxyadipyl-CoA (R06942, EC 4.2.1.17). Catalysed by enoyl-CoA hydratase: M9H61_13235.
- (3S)-3-Hydroxyadipyl-CoA <=> 3-Oxoadipyl-CoA. (3S)-3-Hydroxyadipyl-CoA + NAD+ <=> 3-Oxoadipyl-CoA + NADH + H+ (R06941, EC 1.1.1.157). Catalysed by 3-hydroxybutyryl-CoA dehydrogenase: M9H61_16685.
- 3-Oxoadipyl-CoA <=> Succinyl-CoA. Succinyl-CoA + Acetyl-CoA <=> CoA + 3-Oxoadipyl-CoA (R00829, EC 2.3.1.16, 2.3.1.174). Catalysed by acetyl-CoA acyltransferase: M9H61_14920; 3-oxoadipyl-CoA thiolase: pcaF (M9H61_05450).
- Acetate <=> Acetyl-CoA. ATP + Acetate + CoA <=> AMP + Diphosphate + Acetyl-CoA (R00235, EC 6.2.1.1). Catalysed by acetyl-CoA synthetase: acs (M9H61_12925), M9H61_15455.
- 10-Formyltetrahydrofolate <=> 5,10-Methenyltetrahydrofolate. 5,10-Methenyltetrahydrofolate + H2O <=> 10-Formyltetrahydrofolate + H+ (R01655, EC 3.5.4.9). Catalysed by methylenetetrahydrofolate dehydrogenase (NADP+) / methenyltetrahydrofolate cyclohydrolase: folD (M9H61_11485).
- 5,10-Methenyltetrahydrofolate <=> 5,10-Methylenetetrahydrofolate. 5,10-Methylenetetrahydrofolate + NADP+ <=> 5,10-Methenyltetrahydrofolate + NADPH (R01220, EC 1.5.1.5). Catalysed by methylenetetrahydrofolate dehydrogenase (NADP+) / methenyltetrahydrofolate cyclohydrolase: folD.
- 5,10-Methylenetetrahydrofolate <=> 5-Methyltetrahydrofolate. 5-Methyltetrahydrofolate + NAD+ <=> 5,10-Methylenetetrahydrofolate + NADH + H+ (R07168, EC 1.5.1.54). Catalysed by methylenetetrahydrofolate reductase (NADH): metF (M9H61_18965).
- 5-Aminopentanal <=> 5-Aminopentanoate. 5-Aminopentanal + NAD+ + H2O <=> 5-Aminopentanoate + NADH + H+ (R12215, EC 1.2.1.19). Catalysed by aminobutyraldehyde dehydrogenase: M9H61_10355.
- Maleic acid <=> Fumarate (R01087, EC 5.2.1.1). Catalysed by maleate isomerase: M9H61_10180, M9H61_19800.
- (2R)-3-Sulfolactate <=> 3-Sulfopyruvate. (2R)-3-Sulfolactate + NAD+ <=> 3-Sulfopyruvate + NADH + H+ (R07136, EC 1.1.1.37). Catalysed by malate dehydrogenase: mdh.
- 5-Carboxymethyl-2-hydroxymuconate <=> 5-Carboxy-2-oxohept-3-enedioate (R04379, EC 5.3.3.10). Catalysed by 5-carboxymethyl-2-hydroxymuconate isomerase: M9H61_12815.
- D-Altronate <=> 2-Dehydro-3-deoxy-D-gluconate. D-Altronate <=> 2-Dehydro-3-deoxy-D-gluconate + H2O (R01540, EC 4.2.1.7). Catalysed by altronate dehydratase large subunit: M9H61_18760.
- 2-Dehydro-3-deoxy-D-gluconate <=> 2-Dehydro-3-deoxy-6-phospho-D-gluconate. ATP + 2-Dehydro-3-deoxy-D-gluconate <=> ADP + 2-Dehydro-3-deoxy-6-phospho-D-gluconate (R01541, EC 2.7.1.45). Catalysed by 2-dehydro-3-deoxygluconokinase: M9H61_05400, M9H61_13085.
- 3-Oxopropanoate <=> Acetyl-CoA. 3-Oxopropanoate + CoA + NAD+ <=> Acetyl-CoA + CO2 + NADH + H+ (R00705, EC 1.2.1.18, 1.2.1.27). Catalysed by malonate-semialdehyde dehydrogenase (acetylating) / methylmalonate-semialdehyde dehydrogenase: M9H61_10500.
- 3-Oxopropanoate <=> Acetyl-CoA. 3-Oxopropanoate + CoA + NADP+ <=> Acetyl-CoA + CO2 + NADPH + H+ (R00706, EC 1.2.1.18). Catalysed by malonate-semialdehyde dehydrogenase (acetylating) / methylmalonate-semialdehyde dehydrogenase: M9H61_10500.
- D-Fructose 6-phosphate <=> D-Fructose 1,6-bisphosphate. ATP + D-Fructose 6-phosphate <=> ADP + D-Fructose 1,6-bisphosphate (R00756, EC 2.7.1.11). Catalysed by ATP-dependent phosphofructokinase / diphosphate-dependent phosphofructokinase: M9H61_20155.
- Oxaloacetate <=> Phosphoenolpyruvate. ATP + Oxaloacetate <=> ADP + Phosphoenolpyruvate + CO2 (R00341, EC 4.1.1.49). Catalysed by phosphoenolpyruvate carboxykinase (ATP): M9H61_12550.
- 2-Oxo-2,3-dihydrofuran-5-acetate <=> 3-Oxoadipate. 2-Oxo-2,3-dihydrofuran-5-acetate + H2O <=> 3-Oxoadipate (R02991, EC 3.1.1.24). Catalysed by 3-oxoadipate enol-lactonase: pcaD (M9H61_05480).
- 3-(Methylthio)propanoyl-CoA <=> 3-(Methylthio)acryloyl-CoA. 3-(Methylthio)propanoyl-CoA + Acceptor <=> 3-(Methylthio)acryloyl-CoA + Reduced acceptor (R11130, EC 1.3.99.41). Catalysed by 3-(methylsulfanyl)propanoyl-CoA dehydrogenase: M9H61_06670, M9H61_14910.
- Nitrate <=> Nitrite. Nitrate + Hydroquinone <=> Nitrite + Quinone + H2O (R09497, EC 1.7.5.1). Catalysed by nitrate reductase / nitrite oxidoreductase, alpha subunit: M9H61_18140; nitrate reductase / nitrite oxidoreductase, beta subunit: narH; nitrate reductase gamma subunit: narI.
- (Z)-But-2-ene-1,2,3-tricarboxylate <=> (2S,3R)-3-Hydroxybutane-1,2,3-tricarboxylate. (2S,3R)-3-Hydroxybutane-1,2,3-tricarboxylate <=> (Z)-But-2-ene-1,2,3-tricarboxylate + H2O (R04425, EC 4.2.1.99). Catalysed by aconitate hydratase A / 2-methylisocitrate dehydratase: acnA.
- Nitrous oxide <=> Nitrogen. Nitrogen + 2 Ferricytochrome c + H2O <=> Nitrous oxide + 2 Ferrocytochrome c + 2 H+ (R02804, EC 1.7.2.4). Catalysed by nitrous-oxide reductase: nosZ (M9H61_18230).
- Acetaldehyde <=> Acetate. Acetaldehyde + NAD+ + H2O <=> Acetate + NADH + H+ (R00710, EC 1.2.1.3). Catalysed by aldehyde dehydrogenase (NAD+): M9H61_04525, M9H61_08740, M9H61_16965.
- Acetaldehyde <=> Acetate. Acetaldehyde + NADP+ + H2O <=> Acetate + NADPH + H+ (R00711, EC 1.2.1.-). Catalysed by aldehyde dehydrogenase: M9H61_07150.
- Glycolate <=> Glyoxylate. Glycolate + Oxygen <=> Glyoxylate + Hydrogen peroxide (R00475, EC 1.1.3.15). Catalysed by glycolate dehydrogenase FAD-linked subunit: M9H61_16455; glycolate dehydrogenase FAD-binding subunit: glcE (M9H61_16460); glycolate dehydrogenase iron-sulfur subunit: glcF (M9H61_16465).
- Glycolate <=> Glyoxylate. Glycolate + Acceptor <=> Glyoxylate + Reduced acceptor (R00476, EC 1.1.99.14). Catalysed by glycolate dehydrogenase FAD-linked subunit: M9H61_16455; glycolate dehydrogenase FAD-binding subunit: glcE; glycolate dehydrogenase iron-sulfur subunit: glcF.
- Glycolate <=> Glyoxylate. Glycolate + NAD+ <=> Glyoxylate + NADH + H+ (R00717, EC 1.1.1.26). Catalysed by glyoxylate reductase: M9H61_10010.
- Fumarate + Acetoacetate <=> 4-Fumarylacetoacetate. Acetoacetate + Fumarate <=> 4-Fumarylacetoacetate + H2O (R01364, EC 3.7.1.2). Catalysed by fumarylacetoacetate (FAA) hydrolase: M9H61_10400.
- (S)-Malate <=> Glyoxylate. (S)-Malate + CoA <=> Acetyl-CoA + H2O + Glyoxylate (R00472, EC 2.3.3.9). Catalysed by malate synthase: M9H61_11935.
- Pyruvate <=> Phosphoenolpyruvate. ATP + Pyruvate <=> ADP + Phosphoenolpyruvate (R00200, EC 2.7.1.40). Catalysed by pyruvate kinase: pyk (M9H61_02340).
- Pyruvate <=> Acetyl-CoA. Pyruvate + CoA + NAD+ <=> Acetyl-CoA + CO2 + NADH + H+ (R00209, EC 1.2.1.104). Catalysed by pyruvate dehydrogenase E1 component subunit alpha: pdhA (M9H61_04725); pyruvate dehydrogenase E1 component subunit beta: M9H61_04720; pyruvate dehydrogenase E1 component: M9H61_16155; dihydrolipoyl dehydrogenase: lpdA (M9H61_04710), lpdA (M9H61_11805); pyruvate dehydrogenase E2 component (dihydrolipoyllysine-residue acetyltransferase): M9H61_04715.
- Succinate semialdehyde <=> Succinate. Succinate semialdehyde + NAD+ + H2O <=> Succinate + NADH + H+ (R00713, EC 1.2.1.16). Catalysed by succinate-semialdehyde dehydrogenase / glutarate-semialdehyde dehydrogenase: M9H61_00525, M9H61_07370, M9H61_10820.
- Succinate semialdehyde <=> Succinate. Succinate semialdehyde + NADP+ + H2O <=> Succinate + NADPH + H+ (R00714, EC 1.2.1.16, 1.2.1.79). Catalysed by succinate-semialdehyde dehydrogenase / glutarate-semialdehyde dehydrogenase: M9H61_00525, M9H61_07370, M9H61_10820.
- (S)-3-Hydroxybutanoyl-CoA <=> Acetoacetyl-CoA. (S)-3-Hydroxybutanoyl-CoA + NADP+ <=> Acetoacetyl-CoA + NADPH + H+ (R01976, EC 1.1.1.157). Catalysed by 3-hydroxybutyryl-CoA dehydrogenase: M9H61_16685.
- L-Glutamate <=> L-Glutamine. 2 L-Glutamate + NADP+ <=> L-Glutamine + 2-Oxoglutarate + NADPH + H+ (R00114, EC 1.4.1.13). Catalysed by glutamate synthase (NADPH) large chain: gltB; glutamate synthase (NADPH) small chain: M9H61_16385.
- L-Glutamate <=> 2-Oxoglutarate. L-Glutamate + NAD+ + H2O <=> 2-Oxoglutarate + Ammonia + NADH + H+ (R00243, EC 1.4.1.2). Catalysed by glutamate dehydrogenase: M9H61_15410.
